all_models_refined (auz107/DS_Lab): Formation of saturated cytosolic fatty acids (Even numbers)
Organism: Aspergillus niger
49 reactions.

- Acetyl-CoA + Carboxybiotin-carboxyl-carrier protein <-> Biotin-carboxyl-carrier protein + Malonyl-COA. Acetyl-CoA carboxylase (ACC) / biotin carboxylase, no gene assigned.
- ATP + Biotin-carboxyl-carrier protein + CO2 + H2O <-> ADP + Carboxybiotin-carboxyl-carrier protein + Orthophosphate. Biotin carboxylase, no gene assigned.
- Acyl-carrier protein + Malonyl-COA <-> CoA + Malonyl-[acp]. Malonyl transferase, no gene assigned.
- Acyl-[acp] + Malonyl-[acp] -> Acetoacetyl-[acyp] + Acyl-carrier protein + CO2. 3-oxoacyl-[acyl-carrier-protein] synthase, no gene assigned.
- Acetoacetyl-[acyp] + NADPH <-> 3-hydroxybutanoyl-[acp] + NADP(+). 3-oxoacyl-[acyl-carrier-protein] reductase, no gene assigned.
- 3-hydroxybutanoyl-[acp] <-> But-2-enoyl-[acp] + H2O. Fatty-acid synthase, no gene assigned.
- But-2-enoyl-[acp] + NADPH <-> Butanoyl-[acp] + NADP(+). Enoyl-ACP reductase, no gene assigned.
- Butanoyl-[acp] + Malonyl-[acp] -> Acyl-carrier protein + 3-oxohexanoyl-[acp] + CO2. 3-oxoacyl-[acyl-carrier-protein] synthase, no gene assigned.
- Acetyl-CoA + Acyl-carrier protein <-> Acyl-[acp] + CoA. [ACP]acetyltransferase, no gene assigned.
- Acyl-[acp] + Malonyl-[acp] + 2 NADPH -> Acyl-carrier protein + Butanoyl-[acp] + CO2 + H2O + 2 NADP(+). Fatty-acid synthase, no gene assigned.
- Butanoyl-[acp] + Malonyl-[acp] + 2 NADPH -> Acyl-carrier protein + Hexanoyl-[acp] + CO2 + H2O + 2 NADP(+). Fatty-acid synthase, no gene assigned.
- Hex-2-enoyl-[acp] + NADPH <-> Hexanoyl-[acp] + NADP(+). Enoyl-ACP reductase, no gene assigned.
- Hexanoyl-[acp] + Malonyl-[acp] -> Acyl-carrier protein + 3-oxooctanoyl-[acp] + CO2. 3-oxoacyl-[acyl-carrier-protein] synthase, no gene assigned.
- 3-oxooctanoyl-[acp] + NADPH <-> 3-hydroxyoctanoyl-[acp] + NADP(+). 3-oxoacyl-[acyl-carrier-protein] reductase, no gene assigned.
- 3-hydroxyoctanoyl-[acp] <-> Oct-2-enoyl-[acp] + H2O. Fatty-acid synthase, no gene assigned.
- Oct-2-enoyl-[acp] + NADPH <-> Octanoyl-[acp] + NADP(+). Enoyl-ACP reductase, no gene assigned.
- Octanoyl-[acp] + Malonyl-[acp] -> Acyl-carrier protein + 3-oxodecanoyl-[acp] + CO2. 3-oxoacyl-[acyl-carrier-protein] synthase, no gene assigned.
- 3-oxodecanoyl-[acp] + NADPH <-> 3-hydroxydecanoyl-[acp] + NADP(+). 3-oxoacyl-[acyl-carrier-protein] reductase, no gene assigned.
- 3-hydroxydecanoyl-[acp] <-> Dec-2-enoyl-[acp] + H2O. Fatty-acid synthase, no gene assigned.
- Dec-2-enoyl-[acp] + NADPH <-> Decanoyl-[acp] + NADP(+). Enoyl-ACP reductase, no gene assigned.
- Decanoyl-[acp] + Malonyl-[acp] -> Acyl-carrier protein + 3-oxododecanoyl-[acp] + CO2. 3-oxoacyl-[acyl-carrier-protein] synthase, no gene assigned.
- 3-oxododecanoyl-[acp] + NADPH <-> 3-hydroxydodecanoyl-[acp] + NADP(+). 3-oxoacyl-[acyl-carrier-protein] reductase, no gene assigned.
- 3-hydroxydodecanoyl-[acp] <-> Dodec-2-enoyl-[acp] + H2O. Fatty-acid synthase, no gene assigned.
- Dodec-2-enoyl-[acp] + NADPH <-> Dodecanoyl-[acp] + NADP(+). Enoyl-ACP reductase, no gene assigned.
- Dodecanoyl-[acp] + Malonyl-[acp] -> Acyl-carrier protein + 3-oxotetradecanoyl-[acp] + CO2. 3-oxoacyl-[acyl-carrier-protein] synthase, no gene assigned.
- 3-oxotetradecanoyl-[acp] + NADPH <-> 3-hydroxytetradecanoyl-[acp] + NADP(+). 3-oxoacyl-[acyl-carrier-protein] reductase, no gene assigned.
- 3-hydroxytetradecanoyl-[acp] <-> Tetradec-2-enoyl-[acp] + H2O. Long chain beta-hydroxypalmitoyl thioester dehydratase, no gene assigned.
- Tetradec-2-enoyl-[acp] + NADPH <-> Tetradecanoyl-[acp] + NADP(+). Enoyl-ACP reductase, no gene assigned.
- Tetradecanoyl-[acp] + Malonyl-[acp] -> Acyl-carrier protein + 3-oxohexadecanoyl-[acp] + CO2. 3-oxoacyl-[acyl-carrier-protein] synthase, no gene assigned.
- 3-oxohexadecanoyl-[acp] + NADPH <-> 3-hydroxyhexadecanoyl-[acp] + NADP(+). 3-oxoacyl-[acyl-carrier-protein] reductase, no gene assigned.
- 3-hydroxyhexadecanoyl-[acp] <-> Hexadec-2-enoyl-[acp] + H2O. Long chain beta-hydroxypalmitoyl thioester dehydratase, no gene assigned.
- Hexadec-2-enoyl-[acp] + NADPH <-> Hexadecanoyl-[acp] + NADP(+). Enoyl-ACP reductase, no gene assigned.
- Hexadecanoyl-[acp] + Malonyl-[acp] -> Acyl-carrier protein + 3-oxooctadecanoyl-[acp] + CO2. 3-oxoacyl-[acyl-carrier-protein] synthase, no gene assigned.
- 3-oxooctadecanoyl-[acp] + NADPH <-> 3-hydroxyoctadecanoyl-[acp] + NADP(+). 3-oxoacyl-[acyl-carrier-protein] reductase, no gene assigned.
- 3-hydroxyoctadecanoyl-[acp] <-> Octadec-2-enoyl-[acp] + H2O. Long chain beta-hydroxypalmitoyl thioester dehydratase, no gene assigned.
- Octadec-2-enoyl-[acp] + NADPH <-> Octadecanoyl-[acp] + NADP(+). Enoyl-ACP reductase, no gene assigned.
- Octadecanoyl-[acp] + Malonyl-[acp] -> Acyl-carrier protein + 3-oxoeicosanoyl-[acp] + CO2. 3-oxoacyl-[acyl-carrier-protein] synthase, no gene assigned.
- 3-oxoeicosanoyl-[acp] + NADPH <-> 3-hydroxyeicosanoyl-[acp] + NADP(+). 3-oxoacyl-[acyl-carrier-protein] reductase, no gene assigned.
- 3-hydroxyeicosanoyl-[acp] <-> Eicos-2-enoyl-[acp] + H2O. Long chain beta-hydroxypalmitoyl thioester dehydratase, no gene assigned.
- Eicos-2-enoyl-[acp] + NADPH <-> Eicosanoyl-[acp] + NADP(+). Enoyl-ACP reductase, no gene assigned.
- 3-oxohexanoyl-[acp] + NADPH <-> 3-hydroxyhexanoyl-[acp] + NADP(+). 3-oxoacyl-[acyl-carrier-protein] reductase, no gene assigned.
- 3-hydroxyhexanoyl-[acp] <-> Hex-2-enoyl-[acp] + H2O. Fatty-acid synthase, no gene assigned.
- Octadecanoyl-[acp] + Malonyl-[acp] + 2 NADPH -> Acyl-carrier protein + Eicosanoyl-[acp] + CO2 + H2O + 2 NADP(+). Fatty-acid synthase, no gene assigned.
- Hexadecanoyl-[acp] + Malonyl-[acp] + 2 NADPH -> Acyl-carrier protein + Octadecanoyl-[acp] + CO2 + H2O + 2 NADP(+). Fatty-acid synthase, no gene assigned.
- Tetradecanoyl-[acp] + Malonyl-[acp] + 2 NADPH -> Acyl-carrier protein + Hexadecanoyl-[acp] + CO2 + H2O + 2 NADP(+). Fatty-acid synthase, no gene assigned.
- Dodecanoyl-[acp] + Malonyl-[acp] + 2 NADPH -> Acyl-carrier protein + Tetradecanoyl-[acp] + CO2 + H2O + 2 NADP(+). Fatty-acid synthase, no gene assigned.
- Decanoyl-[acp] + Malonyl-[acp] + 2 NADPH -> Acyl-carrier protein + Dodecanoyl-[acp] + CO2 + H2O + 2 NADP(+). Fatty-acid synthase, no gene assigned.
- Octanoyl-[acp] + Malonyl-[acp] + 2 NADPH -> Acyl-carrier protein + Decanoyl-[acp] + CO2 + H2O + 2 NADP(+). Fatty-acid synthase, no gene assigned.
- Hexanoyl-[acp] + Malonyl-[acp] + 2 NADPH -> Acyl-carrier protein + Octanoyl-[acp] + CO2 + H2O + 2 NADP(+). Fatty-acid synthase, no gene assigned.